AGORA2 Escherichia coli 99 0670: ROS detoxification
Organism: Escherichia coli 99 0670
3 reactions and 11 genes.

- 2 H+ + 2 superoxide → Hydrogen peroxide + O2 in the cytosol. Superoxide Dismutase (EC 1.15.1.1), encoded by BC77_RS01785 or (WP_000007283.1 or BC77_RS12885) or BC77_RS12930 or WP_001297064.1 or WP_001296937.1.
- Hydrogen peroxide + Reduced thioredoxin → 2 H2O + Oxidized thioredoxin in the cytosol. hydrogen peroxide reductase (thioredoxin) (EC 1.11.1.7), encoded by BC77_RS02210.
- 2 Hydrogen peroxide → 2 H2O + O2 in the cytosol. Hydrogen-Peroxide:Hydrogen-Peroxide Oxidoreductase Ec:1.11.1.6, encoded by (BC77_RS21335 or BC77_RS12505 or BC77_RS01590 or WP_000488340.1) or (BC77_RS12505 or BC77_RS21335 or BC77_RS01590 or WP_000488340.1).

Genes: BC77_RS01785, WP_000007283.1, BC77_RS12885, BC77_RS12930, WP_001297064.1, WP_001296937.1, BC77_RS02210, BC77_RS21335, BC77_RS12505, BC77_RS01590, WP_000488340.1